Pentose phosphate pathway in Risungbinella massiliensis GD1
Subsystem of EMBL GEMs Risungbinella massiliensis GD1, a genome-scale metabolic model of Risungbinella massiliensis GD1. It holds 8 reactions and 9 genes.
The model file names no subsystems; reactions are grouped by the subsystem or pathway that their identifiers have in BiGG, VMH, KEGG or MetaCyc, so a group may be only a fragment of its pathway.

- D-Glucose 6-phosphate + NADP+ <-> 6-phospho-D-glucono-1,5-lactone + H+ + NADPH in the cytosol. Glucose 6-phosphate dehydrogenase (EC 1.1.1.49), encoded by WP_082050407.1.
- D-Glucose 6-phosphate <-> Beta D glucose 6 phosphate in the cytosol. Glucose 6 phosphate isomerase (EC 5.3.1.9), encoded by WP_044642527.1.
- 6-Phospho-D-gluconate + NADP+ -> CO2 + NADPH + D-Ribulose 5-phosphate in the cytosol. Phosphogluconate dehydrogenase (EC 1.1.1.44), encoded by WP_044641166.1 or WP_044641265.1.
- D-Ribulose 5-phosphate <-> D-Xylulose 5-phosphate in the cytosol. Ribulose 5-phosphate 3-epimerase (EC 5.1.3.1), encoded by WP_044642550.1.
- Alpha-D-Ribose 5-phosphate + D-Xylulose 5-phosphate <-> Glyceraldehyde 3-phosphate + Sedoheptulose 7-phosphate in the cytosol. Transketolase (EC 2.2.1.1), encoded by WP_044642257.1.
- Glyceraldehyde 3-phosphate + Sedoheptulose 7-phosphate <-> D-Erythrose 4-phosphate + D-Fructose 6-phosphate in the cytosol. Transaldolase (EC 2.2.1.2), encoded by WP_044640391.1 or WP_044641351.1.
- D-Erythrose 4-phosphate + D-Xylulose 5-phosphate <-> D-Fructose 6-phosphate + Glyceraldehyde 3-phosphate in the cytosol. Transketolase (EC 2.2.1.1), encoded by WP_044642257.1.
- Alpha-D-Ribose 5-phosphate <-> D-Ribulose 5-phosphate in the cytosol. Ribose-5-phosphate isomerase (EC 5.3.1.6), encoded by WP_044641339.1.